Nitrogen metabolism in Yarrowia lipolytica
Subsystem of v4.1.2 (JBiaggi/GECKO), a genome-scale metabolic model of Yarrowia lipolytica. It holds 4 reactions and 4 genes.

1. glutamate dehydrogenase (NAD) (y000470), EC 1.4.1.2
   1.29872 prot_Q6C6H1 + H2O + L-glutamate + NAD => 2-oxoglutarate + ammonium + H+ + NADH  (cytoplasm)
   Genes: YALI0E09603g
   Evidence: PMID 14554197
   Note: Reaction included due to orthology and bidirectional BLAST with S. cerevisiae gene, added by getModelFromHomology

2. glutamate dehydrogenase (NADP) (y000471), EC 1.4.1.4
   0.000483867 prot_Q6C1A9 + 2-oxoglutarate + ammonium + H+ + NADPH => H2O + L-glutamate + NADP(+)  (cytoplasm)
   Genes: YALI0F17820g
   Note: Reaction included due to orthology and bidirectional BLAST with S. cerevisiae gene, added by getModelFromHomology

3. glutamine synthetase (y000476), EC 6.3.1.2
   0.214606 prot_Q6C3E0 + ammonium + ATP + L-glutamate => ADP + H+ + L-glutamine + phosphate  (cytoplasm)
   Genes: YALI0F00506g
   Evidence: PMID 9611819
   Note: Reaction included due to bidirectional BLAST with S. cerevisiae gene, added by getModelFromHomology

4. glutamate synthase (NADH2) (y000472), EC 1.4.1.14
   0.929873 prot_Q6CDZ4 + 2-oxoglutarate + H+ + L-glutamine + NADH => 2 L-glutamate + NAD  (cytoplasm)
   Genes: YALI0B19998g
   Evidence: PMID 9657994
   KEGG R00093
   Note: Reaction included due to orthology and bidirectional BLAST with S. cerevisiae gene, added by getModelFromHomology

Genes: YALI0E09603g, YALI0F17820g, YALI0B19998g, YALI0F00506g